One subsystem of Path2Models BMID000000141250, a genome-scale metabolic model of Mycobacterium sp. (strain JLS): 1 reaction and 1 gene.
The model assigns no subsystems; reactions are grouped by the KEGG pathway of their KEGG reaction, so a group may be only a fragment of its pathway. Arrows are two-way because the pipeline did not curate directions.

- 1-acylglycerone 3-phosphate + fatty alcohol ⇌ Long-chain acid anion + O-alkylglycerone phosphate in the intracellular. 1-Acyl-glycerone-3-phosphate:long-chain-alcohol O-3-phospho-2-oxopropanyltransferase (EC 2.5.1.26), encoded by Mjls_3385.

Subsystem: Ether lipid metabolism